One subsystem of EMBL GEMs Eubacterium yurii subsp margaretiae ATCC 43715, a genome-scale metabolic model of Eubacterium yurii subsp margaretiae ATCC 43715: 4 reactions and 5 genes.
The model file names no subsystems; reactions are grouped by the subsystem or pathway that their identifiers have in BiGG, VMH, KEGG or MetaCyc, so a group may be only a fragment of its pathway.

reaction | equation | compartment | EC | gene rule | PMID
Methylglyoxal synthase | Dihydroxyacetone phosphate → Methylglyoxal + Phosphate | cytosol | 4.2.3.3 | WP_005366371.1 (can also be spontaneous) | -
Aldose reductase (methylglyoxal) | H+ + Methylglyoxal + NADPH → Acetol + NADP+ | cytosol | 1.1.1.- | WP_005364820.1 or WP_005368111.1 | -
Lactoylglutathione lyase | Reduced glutathione + Methylglyoxal → (R)-S-Lactoylglutathione | cytosol | 4.4.1.5 | WP_005367403.1 | -
Hydroxyacylglutathione hydrolase | H2O + (R)-S-Lactoylglutathione → Reduced glutathione + H+ + D-Lactate | cytosol | 3.1.2.6 | WP_005368139.1 | -

Genes: WP_005364820.1, WP_005368111.1, WP_005368139.1, WP_005367403.1, WP_005366371.1

Subsystem: Methylglyoxal Metabolism